mevalonate pathway II (archaea) in an organism or community that the file does not name
Subsystem of metaCycRxns (SysBioChalmers/RAVEN), a genome-scale metabolic model of an organism or community that the file does not name. It holds 7 reactions.

- ATP + Mevalonic acid <=> ADP + 5-phosphomevalonate + H+. ATP:(R)-mevalonate 5-phosphotransferase (EC 2.7.1.36), no gene assigned.
- ATP + 5-phosphomevalonate => ADP + CO2 + Isopentenyl phosphate + Phosphate. phosphomevalonate decarboxylase (EC 4.1.1.99), no gene assigned. PMID 16621811.
- ATP + Isopentenyl phosphate <=> ADP + Isopentenyldiphosphate. ATP:isopentenyl phosphate phosphotransferase (EC 2.7.4.26), no gene assigned.
- Isopentenyldiphosphate <=> DMAPP. Isopentenyl-diphosphate delta3-delta2-isomerase (EC 5.3.3.2), no gene assigned.
- CoA + Mevalonic acid + 2 NADP <=> HMG-CoA + 2 NADPH + 2 H+. (R)-Mevalonate:NADP+ oxidoreductase (CoA acylating) (EC 1.1.1.34), no gene assigned.
- Acetoacetyl-CoA + Acetyl-CoA + H2O <=> HMG-CoA + CoA + H+. (S)-3-Hydroxy-3-methylglutaryl-CoA acetoacetyl-CoA-lyase (EC 2.3.3.10), no gene assigned.
- 2 Acetyl-CoA <=> Acetoacetyl-CoA + CoA. Acetyl-CoA:acetyl-CoA C-acetyltransferase (EC 2.3.1.16, 2.3.1.9), no gene assigned.